Path2Models BMID000000142433: Glycine, serine and threonine metabolism
Organism: Coprococcus sp. ART55/1
21 reactions and 19 genes.
The model assigns no subsystems; reactions are grouped by the KEGG pathway of their KEGG reaction, so a group may be only a fragment of its pathway. Arrows are two-way because the pipeline did not curate directions.

- 2-oxoglutarate + L-2,4-diazaniumylbutyrate <-> L-aspartate 4-semialdehyde + L-glutamate in the intracellular. L-2,4-diaminobutyrate:2-oxoglutarate 4-aminotransferase (EC 2.6.1.-, 2.6.1.76), encoded by CCU_15450.
- H(+) + 4-phosphonato-L-aspartic acid(2-) + NADPH <-> L-aspartate 4-semialdehyde + NADP(+) + phosphate in the intracellular. L-Aspartate-4-semialdehyde:NADP+ oxidoreductase (phosphorylating) (EC 1.2.1.11), encoded by CCU_06660.
- H(+) + NADH(2-) + L-aspartate 4-semialdehyde <-> L-homoserine zwitterion + NAD(+) in the intracellular. L-Homoserine:NAD+ oxidoreductase (EC 1.1.1.3), encoded by CCU_11350.
- H(+) + O-phosphonato-L-homoserine(2-) + ADP <-> ATP + L-homoserine zwitterion in the intracellular. ATP:L-homoserine O-phosphotransferase (EC 2.7.1.39), encoded by CCU_11830.
- H(+) + L-aspartate 4-semialdehyde + NADPH <-> L-homoserine zwitterion + NADP(+) in the intracellular. L-homoserine:NADP+ oxidoreductase (EC 1.1.1.3), encoded by CCU_11350.
- H(+) + NADH(2-) + 3-phospho-hydroxypyruvate <-> 3-phospho-D-glycerate + NAD(+) in the intracellular. 3-Phospho-D-glycerate:NAD+ 2-oxidoreductase (EC 1.1.1.95), encoded by CCU_06670.
- 3-phospho-D-glycerate <-> 2-phospho-D-glycerate in the intracellular. 2-Phospho-D-glycerate 2,3-phosphomutase (EC 5.4.2.1, 5.4.2.4), encoded by CCU_05000 or CCU_13360 or CCU_27570.
- 2-oxoglutarate + O-phospho-L-serine <-> 3-phospho-hydroxypyruvate + L-glutamate in the intracellular. 3-Phosphoserine:2-oxoglutarate aminotransferase (EC 2.6.1.52), encoded by CCU_06680.
- ATP + L-aspartate(1-) <-> 4-phosphonato-L-aspartic acid(2-) + ADP in the intracellular. ATP:L-aspartate 4-phosphotransferase (EC 2.7.2.4), encoded by CCU_11360.
- H2O + sarcosine + dioxygen <-> hydrogen peroxide + glycine + formaldehyde in the intracellular. sarcosine:oxygen oxidoreductase (demethylating) (EC 1.5.3.1), encoded by CCU_06140.
- H2O + Electron-transferring flavoprotein + sarcosine <-> a reduced electron-transfer flavoprotein + glycine + formaldehyde in the intracellular. sarcosine:electron-transfer flavoprotein oxidoreductase (demethylating) (EC 1.5.8.3), encoded by CCU_06140.
- (6R)-5,10-methylenetetrahydrofolate + H2O + glycine <-> L-serine + (6S)-5,6,7,8-tetrahydrofolate in the intracellular. 5,10-Methylenetetrahydrofolate:glycine hydroxymethyltransferase (EC 2.1.2.1), encoded by CCU_12840.
- H2O + O-phospho-L-serine <-> L-serine + phosphate in the intracellular. O-phospho-L-serine phosphohydrolase (EC 3.1.3.2, 3.1.3.26, 3.1.3.3, 3.1.3.8), encoded by CCU_11830.
- NH4(+) + pyruvate <-> L-serine in the intracellular. L-serine ammonia-lyase (EC 4.2.1.13, 4.3.1.15, 4.3.1.17, 4.3.1.19), encoded by CCU_26770.
- H(+) + CMP + 3-sn-phosphatidyl-L-serine <-> a CDP-diacylglycerol + L-serine in the intracellular. CDP-diacylglycerol:L-serine 3-phosphatidyltransferase (EC 2.7.8.8), encoded by CCU_26010.
- H2O + D-glyceraldehyde 3-phosphate + L-tryptophan zwitterion <-> L-serine + (1S,2R)-1-C-(indol-3-yl)glycerol 3-phosphate(2-) in the intracellular. L-serine hydro-lyase [adding 1-C-(indol-3-yl)glycerol 3-phosphate; L-tryptophan and glyceraldehyde-3-phosphate-forming] (EC 4.2.1.20), encoded by CCU_19180 or CCU_19190.
- L-serine + glyoxylate <-> glycine + 3-hydroxypyruvate in the intracellular. L-Serine:glyoxylate aminotransferase (EC 2.6.1.45), encoded by CCU_12840.
- NH4(+) + dihydrolipoylprotein + (6R)-5,10-methylenetetrahydrofolate <-> (6S)-5,6,7,8-tetrahydrofolate + S(8)-aminomethyldihydrolipoylprotein in the intracellular. S-aminomethyldihydrolipoylprotein:(6S)-tetrahydrofolate aminomethyltransferase (ammonia-forming) (EC 2.1.2.10), encoded by CCU_12840.
- NH4(+) + 2-oxobutanoate <-> L-threonine zwitterion in the intracellular. L-threonine ammonia-lyase (2-oxobutanoate-forming) (EC 4.3.1.19), encoded by CCU_26770.
- O-phosphonato-L-homoserine(2-) + H2O <-> L-threonine zwitterion + phosphate in the intracellular. O-phospho-L-homoserine phosphate-lyase (adding water;L-threonine-forming) (EC 4.2.3.1, 4.2.99.2), encoded by CCU_02810.
- homocysteine zwitterion + betaine <-> N,N-dimethylglycine zwitterion + L-methionine zwitterion in the intracellular. Trimethylaminoacetate:L-homosysteine S-methyltransferase (EC 2.1.1.5), encoded by CCU_21400 or CCU_26970.

Genes: CCU_05000, CCU_13360, CCU_27570, CCU_15450, CCU_06670, CCU_11360, CCU_06680, CCU_06140, CCU_11830, CCU_12840, CCU_26770, CCU_02810, CCU_06660, CCU_11350, CCU_26010, CCU_19180, CCU_19190, CCU_21400, CCU_26970